# Biosynthesis of nucleotide sugars - Rhodocyclaceae bacterium Thauera-like
KEGG pathway rbh01250
Organism: Rhodocyclaceae bacterium Thauera-like (Prokaryotes > Bacteria > Betaproteobacteria > unclassified Rhodocyclaceae)
Derived from the reference map by orthology, which does not show that the pathway is active here.
Class: Pathway map

UDP-MurNAc biosynthesis, Fru-6P => UDP-MurNAc (module M00995, complete in this genome)
(1) D-Fructose 6-phosphate => D-Glucosamine 6-phosphate. L-Glutamine + D-Fructose 6-phosphate <=> L-Glutamate + D-Glucosamine 6-phosphate (R00768, EC 2.6.1.16). Catalysed by glutamine---fructose-6-phosphate transaminase (isomerizing): B4966_00810.
(2) D-Glucosamine 6-phosphate => alpha-D-Glucosamine 1-phosphate. alpha-D-Glucosamine 1-phosphate <=> D-Glucosamine 6-phosphate (R02060, EC 5.4.2.10). Catalysed by phosphoglucosamine mutase: B4966_04515.
(3) alpha-D-Glucosamine 1-phosphate => N-Acetyl-alpha-D-glucosamine 1-phosphate. Acetyl-CoA + alpha-D-Glucosamine 1-phosphate <=> CoA + N-Acetyl-alpha-D-glucosamine 1-phosphate (R05332, EC 2.3.1.157). Catalysed by bifunctional UDP-N-acetylglucosamine pyrophosphorylase / glucosamine-1-phosphate N-acetyltransferase: B4966_00805.
(4) N-Acetyl-alpha-D-glucosamine 1-phosphate => UDP-N-acetyl-alpha-D-glucosamine. UTP + N-Acetyl-alpha-D-glucosamine 1-phosphate <=> Diphosphate + UDP-N-acetyl-alpha-D-glucosamine (R00416, EC 2.7.7.23). Catalysed by bifunctional UDP-N-acetylglucosamine pyrophosphorylase / glucosamine-1-phosphate N-acetyltransferase: B4966_00805.
(5) UDP-N-acetyl-alpha-D-glucosamine => UDP-N-acetyl-3-(1-carboxyvinyl)-D-glucosamine. Phosphoenolpyruvate + UDP-N-acetyl-alpha-D-glucosamine <=> UDP-N-acetyl-3-(1-carboxyvinyl)-D-glucosamine + Orthophosphate (R00660, EC 2.5.1.7). Catalysed by UDP-N-acetylglucosamine 1-carboxyvinyltransferase: B4966_11690.
(6) UDP-N-acetyl-3-(1-carboxyvinyl)-D-glucosamine => UDP-N-acetylmuramate. UDP-N-acetylmuramate + NAD+ <=> UDP-N-acetyl-3-(1-carboxyvinyl)-D-glucosamine + NADH + H+ (R03191, EC 1.3.1.98). Catalysed by UDP-N-acetylmuramate dehydrogenase: B4966_14630. Alternatively: UDP-N-acetylmuramate + NADP+ <=> UDP-N-acetyl-3-(1-carboxyvinyl)-D-glucosamine + NADPH + H+ (R03192, EC 1.3.1.98). Catalysed by UDP-N-acetylmuramate dehydrogenase: B4966_14630.

CMP-KDO biosynthesis, ribulose-5P => CMP-KDO (module M00063, complete in this genome)
(1) D-Ribulose 5-phosphate => D-Arabinose 5-phosphate. D-Arabinose 5-phosphate <=> D-Ribulose 5-phosphate (R01530, EC 5.3.1.13). Catalysed by arabinose-5-phosphate isomerase: B4966_11740.
(2) D-Arabinose 5-phosphate => 3-Deoxy-D-manno-octulosonate 8-phosphate. 3-Deoxy-D-manno-octulosonate 8-phosphate + Orthophosphate <=> Phosphoenolpyruvate + D-Arabinose 5-phosphate + H2O (R03254, EC 2.5.1.55). Catalysed by 2-dehydro-3-deoxyphosphooctonate aldolase (KDO 8-P synthase): B4966_07920.
(3) 3-Deoxy-D-manno-octulosonate 8-phosphate => 3-Deoxy-D-manno-octulosonate. 3-Deoxy-D-manno-octulosonate 8-phosphate + H2O <=> 3-Deoxy-D-manno-octulosonate + Orthophosphate (R03350, EC 3.1.3.45). Catalysed by 3-deoxy-D-manno-octulosonate 8-phosphate phosphatase (KDO 8-P phosphatase): B4966_11745.
(4) 3-Deoxy-D-manno-octulosonate => CMP-3-deoxy-D-manno-octulosonate. CTP + 3-Deoxy-D-manno-octulosonate <=> Diphosphate + CMP-3-deoxy-D-manno-octulosonate (R03351, EC 2.7.7.38). Catalysed by 3-deoxy-manno-octulosonate cytidylyltransferase (CMP-KDO synthetase): B4966_07640.

dTDP-L-Rha biosynthesis, Glc-1P => dTDP-L-Rha (module M00793, complete in this genome)
(1) D-Glucose 1-phosphate => dTDP-glucose. dTTP + D-Glucose 1-phosphate <=> Diphosphate + dTDP-glucose (R02328, EC 2.7.7.24). Catalysed by glucose-1-phosphate thymidylyltransferase: B4966_01860.
(2) dTDP-glucose => dTDP-4-oxo-6-deoxy-D-glucose. dTDP-glucose <=> dTDP-4-oxo-6-deoxy-D-glucose + H2O (R06513, EC 4.2.1.46). Catalysed by dTDP-glucose 4,6-dehydratase: B4966_00710.
(3) dTDP-4-oxo-6-deoxy-D-glucose <=> dTDP-4-dehydro-beta-L-rhamnose (R06514, EC 5.1.3.13). Catalysed by dTDP-4-dehydrorhamnose 3,5-epimerase: B4966_01855.
(4) dTDP-4-dehydro-beta-L-rhamnose => dTDP-L-rhamnose. dTDP-L-rhamnose + NADP+ <=> dTDP-4-dehydro-beta-L-rhamnose + NADPH + H+ (R02777, EC 1.1.1.133). Catalysed by dTDP-4-dehydrorhamnose reductase: B4966_00715.

GDP-Man biosynthesis, Fru-6P => GDP-Man (module M01000, complete in this genome)
(1) D-Fructose 6-phosphate <=> D-Mannose 6-phosphate. D-Mannose 6-phosphate <=> D-Fructose 6-phosphate (R00772, EC 5.3.1.8). Catalysed by mannose-1-phosphate guanylyltransferase / mannose-6-phosphate isomerase: B4966_04150.
(2) D-Mannose 6-phosphate <=> D-Mannose 1-phosphate (R01818, EC 5.4.2.8). Catalysed by phosphomannomutase / phosphoglucomutase: B4966_03420.
(3) D-Mannose 1-phosphate => GDP-mannose. GTP + D-Mannose 1-phosphate <=> Diphosphate + GDP-mannose (R00885, EC 2.7.7.13). Catalysed by mannose-1-phosphate guanylyltransferase / mannose-6-phosphate isomerase: B4966_04150.

UDP-GlcA/GalA biosynthesis, UDP-Glc => UDP-GlcA => UDP-GalA (module M00999, complete in this genome)
(1) UDP-glucose => UDP-glucuronate. UDP-glucose + H2O + 2 NAD+ <=> UDP-glucuronate + 2 NADH + 2 H+ (R00286, EC 1.1.1.22). Catalysed by UDPglucose 6-dehydrogenase: B4966_13465.
(2) UDP-glucuronate <=> UDP-D-galacturonate (R01385, EC 5.1.3.6). Catalysed by UDP-glucuronate 4-epimerase: B4966_11430.

ADP-LDmanHep biosynthesis, sedoheptulose-7P => ADP-LDmanHep (module M00064, partly present)
(1) Sedoheptulose 7-phosphate <=> D-glycero-beta-D-manno-Heptose 7-phosphate (R05645, EC 5.3.1.28). Catalysed by D-sedoheptulose 7-phosphate isomerase: B4966_12690.
(2) D-glycero-beta-D-manno-Heptose 7-phosphate => D-glycero-beta-D-manno-Heptose 1,7-bisphosphate. ATP + D-glycero-beta-D-manno-Heptose 7-phosphate <=> ADP + D-glycero-beta-D-manno-Heptose 1,7-bisphosphate (R05646, EC 2.7.1.167). Catalysed by D-beta-D-heptose 7-phosphate kinase / D-beta-D-heptose 1-phosphate adenosyltransferase: B4966_13470.
(3) D-glycero-beta-D-manno-Heptose 1,7-bisphosphate => D-glycero-beta-D-manno-Heptose 1-phosphate. D-glycero-beta-D-manno-Heptose 1,7-bisphosphate + H2O <=> D-glycero-beta-D-manno-Heptose 1-phosphate + Orthophosphate (R05647, EC 3.1.3.82). Catalysed by D-glycero-D-manno-heptose 1,7-bisphosphate phosphatase: B4966_11775.
(4) D-glycero-beta-D-manno-Heptose 1-phosphate => ADP-D-glycero-beta-D-manno-heptose. ATP + D-glycero-beta-D-manno-Heptose 1-phosphate <=> Diphosphate + ADP-D-glycero-beta-D-manno-heptose (R05644, EC 2.7.7.70). Catalysed by D-beta-D-heptose 7-phosphate kinase / D-beta-D-heptose 1-phosphate adenosyltransferase: B4966_13470; D-glycero-beta-D-manno-heptose 1-phosphate adenylyltransferase: B4966_11490.
(5) ADP-D-glycero-beta-D-manno-heptose => ADP-L-glycero-beta-D-manno-heptose. Reaction R05176. No gene is listed for this step.

UDP-Glc biosynthesis, Glc => UDP-Glc (module M00549, partly present)
(1) alpha-D-Glucose => alpha-D-Glucose 6-phosphate. Reaction R01786 or R02189. No gene is listed for this step.
(2) alpha-D-Glucose 6-phosphate => D-Glucose 1-phosphate. D-Glucose 1-phosphate <=> alpha-D-Glucose 6-phosphate (R00959, EC 5.4.2.2). Catalysed by phosphomannomutase / phosphoglucomutase: B4966_03420.
(3) D-Glucose 1-phosphate => UDP-glucose. UTP + D-Glucose 1-phosphate <=> Diphosphate + UDP-glucose (R00289, EC 2.7.7.9). Catalysed by UTP--glucose-1-phosphate uridylyltransferase: B4966_07500.

GDP-DDmanHep biosynthesis, sedoheptulose-7P => GDP-DDmanHep (module M01028, partly present)
(1) Sedoheptulose 7-phosphate <=> D-glycero-alpha-D-manno-Heptose 7-phosphate (R09769, EC 5.3.1.28). Catalysed by D-sedoheptulose 7-phosphate isomerase: B4966_12690.
(2) D-glycero-alpha-D-manno-Heptose 7-phosphate => D-glycero-alpha-D-manno-Heptose 1,7-bisphosphate. Reaction R09770. No gene is listed for this step.
(3) D-glycero-alpha-D-manno-Heptose 1,7-bisphosphate => D-glycero-alpha-D-manno-Heptose 1-phosphate. D-glycero-alpha-D-manno-Heptose 1,7-bisphosphate + H2O <=> D-glycero-alpha-D-manno-Heptose 1-phosphate + Orthophosphate (R09771, EC 3.1.3.83). Catalysed by D-glycero-D-manno-heptose 1,7-bisphosphate phosphatase: B4966_11775.
(4) D-glycero-alpha-D-manno-Heptose 1-phosphate => GDP-D-glycero-alpha-D-manno-heptose. Reaction R09772. No gene is listed for this step.

UDP-GalNAcA biosynthesis, UDP-GlcNAc => UDP-GalNAcA (module M01036, partly present)
(1) UDP-N-acetyl-alpha-D-glucosamine => UDP-N-acetyl-2-amino-2-deoxy-D-glucuronate. UDP-N-acetyl-alpha-D-glucosamine + 2 NAD+ + H2O <=> UDP-N-acetyl-2-amino-2-deoxy-D-glucuronate + 2 NADH + 2 H+ (R00421, EC 1.1.1.136). Catalysed by UDP-N-acetyl-D-glucosamine/UDP-N-acetyl-D-galactosamine dehydrogenase: B4966_01850, B4966_04995.
(2) UDP-N-acetyl-2-amino-2-deoxy-D-glucuronate <=> UDP-N-acetyl-D-galactosaminuronic acid. Reaction R08706. No gene is listed for this step.
(3) From the substrate of step 1: UDP-N-acetyl-alpha-D-glucosamine <=> UDP-N-acetyl-D-galactosamine. Reaction R00418. No gene is listed for this step.
(4) UDP-N-acetyl-D-galactosamine => UDP-N-acetyl-D-galactosaminuronic acid. UDP-N-acetyl-D-galactosamine + 2 NAD+ + H2O <=> UDP-N-acetyl-D-galactosaminuronic acid + 2 NADH + 2 H+ (R06894, EC 1.1.1.-). Catalysed by UDP-N-acetyl-D-glucosamine/UDP-N-acetyl-D-galactosamine dehydrogenase: B4966_01850, B4966_04995.

UDP-MurNAc biosynthesis, anhMurNAc => UDP-MurNAc (module M00996, partly present)
(1) 1,6-Anhydro-N-acetyl-beta-muramate => N-Acetylmuramic acid 6-phosphate. Reaction R12755. No gene is listed for this step.
(2) N-Acetylmuramic acid 6-phosphate => N-Acetylmuramate. Reaction R11785. No gene is listed for this step.
(3) N-Acetylmuramate => N-Acetylmuramic acid alpha-1-phosphate. N-Acetylmuramate + ATP <=> N-Acetylmuramic acid alpha-1-phosphate + ADP (R11024, EC 2.7.1.221). Catalysed by N-acetylmuramate 1-kinase: B4966_12370.
(4) N-Acetylmuramic acid alpha-1-phosphate => UDP-N-acetylmuramate. N-Acetylmuramic acid alpha-1-phosphate + UTP <=> UDP-N-acetylmuramate + Diphosphate (R11025, EC 2.7.7.99). Catalysed by N-acetyl-alpha-D-muramate 1-phosphate uridylyltransferase: B4966_12375.

Further reactions
- CDP-4-dehydro-6-deoxy-D-glucose => CDP-4-dehydro-3,6-dideoxy-D-glucose. CDP-4-dehydro-3,6-dideoxy-D-glucose + NAD+ + H2O <=> CDP-4-dehydro-6-deoxy-D-glucose + NADH + H+ (R03391, EC 1.17.1.1). Catalysed by CDP-4-dehydro-6-deoxyglucose reductase, E3: B4966_02500, B4966_09020.
- CDP-4-dehydro-6-deoxy-D-glucose => CDP-4-dehydro-3,6-dideoxy-D-glucose. CDP-4-dehydro-3,6-dideoxy-D-glucose + NADP+ + H2O <=> CDP-4-dehydro-6-deoxy-D-glucose + NADPH + H+ (R03392, EC 1.17.1.1). Catalysed by CDP-4-dehydro-6-deoxyglucose reductase, E3: B4966_02500, B4966_09020.
- UDP-N-acetyl-alpha-D-glucosamine <=> UDP-N-acetyl-D-mannosamine (R00420, EC 5.1.3.14). Catalysed by UDP-N-acetylglucosamine 2-epimerase (non-hydrolysing): B4966_11380.
- UDP-glucose <=> UDP-alpha-D-galactose (R00291, EC 5.1.3.2). Catalysed by UDP-glucose 4-epimerase: B4966_02380.
- alpha-D-Glucose 6-phosphate <=> D-Fructose 6-phosphate (R13199, EC 5.3.1.9). Catalysed by glucose-6-phosphate isomerase: B4966_08975.
- N-Acetyl-D-glucosamine => N-Acetyl-alpha-D-glucosamine 1-phosphate. N-Acetyl-D-glucosamine + ATP <=> N-Acetyl-alpha-D-glucosamine 1-phosphate + ADP (R08968, EC 2.7.1.162, 2.7.1.-). Catalysed by N-acetylmuramate 1-kinase: B4966_12370.

Modules complete in this genome
- CMP-KDO biosynthesis, ribulose-5P => CMP-KDO (M00063)
- dTDP-L-Rha biosynthesis, Glc-1P => dTDP-L-Rha (M00793)
- UDP-GlcNAc biosynthesis, prokaryotes, Fru-6P => UDP-GlcNAc (M00909)
- UDP-MurNAc biosynthesis, Fru-6P => UDP-MurNAc (M00995)
- UDP-GlcA/GalA biosynthesis, UDP-Glc => UDP-GlcA => UDP-GalA (M00999)
- GDP-Man biosynthesis, Fru-6P => GDP-Man (M01000)
